One subsystem of AGORA2 Clostridium massilioamazoniensis ND2, a genome-scale metabolic model of Clostridium massilioamazoniensis ND2, version 2.01: 6 reactions and 7 genes.

reaction | equation | compartment | EC | gene rule | PMID
glutamate racemase | D-Glutamate <-> L-glutamate | cytosol | 5.1.1.3 | Clostridium_massilioamazoniensis_ND2.RAST.CDS.3245 | -
Glutamine Synthetase | ATP + L-glutamate + Ammonium -> ADP + L-glutamine + proton + hydrogenphosphate | cytosol | 6.3.1.2 | Clostridium_massilioamazoniensis_ND2.RAST.CDS.3246 | -
glutaminase | L-glutamine + Water -> L-glutamate + Ammonium | cytosol | 1.4.1.13, 1.4.7.1, 3.5.1.2, 3.5.1.38, 4.3.3.6, 6.3.4.2, 6.3.5.2, 6.3.5.4, 6.3.5.5 | Clostridium_massilioamazoniensis_ND2.RAST.CDS.2592 | -
Glutamate Decarboxylase | L-glutamate + proton -> 4-Aminobutanoate + Carbon dioxide | cytosol | 4.1.1.15 | Clostridium_massilioamazoniensis_ND2.RAST.CDS.3214 | -
glutamate dehydrogenase (NADP) | L-glutamate + Water + Nicotinamide adenine dinucleotide phosphate <-> 2-Oxoglutarate + proton + Nicotinamide adenine dinucleotide phosphate - reduced + Ammonium | cytosol | 1.4.1.4 | Clostridium_massilioamazoniensis_ND2.RAST.CDS.2240 | -
L-Glutamate:NADP+ oxidoreductase (transaminating) | 2 L-glutamate + Nicotinamide adenine dinucleotide phosphate <-> 2-Oxoglutarate + L-glutamine + proton + Nicotinamide adenine dinucleotide phosphate - reduced | cytosol | 1.4.1.13 | Clostridium_massilioamazoniensis_ND2.RAST.CDS.1433 and Clostridium_massilioamazoniensis_ND2.RAST.CDS.2964 | -

Genes: Clostridium_massilioamazoniensis_ND2.RAST.CDS.3246, Clostridium_massilioamazoniensis_ND2.RAST.CDS.3214, Clostridium_massilioamazoniensis_ND2.RAST.CDS.2240, Clostridium_massilioamazoniensis_ND2.RAST.CDS.2592, Clostridium_massilioamazoniensis_ND2.RAST.CDS.1433, Clostridium_massilioamazoniensis_ND2.RAST.CDS.2964, Clostridium_massilioamazoniensis_ND2.RAST.CDS.3245

Subsystem: Glutamate metabolism